One subsystem of B_wexlerae (DriesClose/Validation-PaRMMoSaHN), a genome-scale metabolic model of an organism or community that the file does not name: 15 reactions and 2 genes.

1. (S)-3-Hydroxyhexadecanoyl-CoA:NAD+ oxidoreductase, EC 1.1.1.211
   NAD + (S)-3-Hydroxyhexadecanoyl-CoA <-> H+ + NADH + 3-Oxopalmitoyl-CoA  (cytosol)
   Genes: KMAKEL_15475
   KEGG R04737; MetaNetX MNXR100548

2. (S)-3-Hydroxydodecanoyl-CoA:NAD+ oxidoreductase, EC 1.1.1.211
   NAD + (S)-3-Hydroxydodecanoyl-CoA <-> H+ + NADH + 3-Oxododecanoyl-CoA  (cytosol)
   Genes: KMAKEL_15475
   KEGG R04741; MetaNetX MNXR100546

3. (S)-Hydroxydecanoyl-CoA:NAD+ oxidoreductase, EC 1.1.1.211
   NAD + (S)-Hydroxydecanoyl-CoA <-> H+ + NADH + 3-Oxodecanoyl-CoA  (cytosol)
   Genes: KMAKEL_15475
   KEGG R04743; MetaNetX MNXR100545

4. (S)-Hydroxyoctanoyl-CoA:NAD+ oxidoreductase, EC 1.1.1.211
   NAD + (S)-Hydroxyoctanoyl-CoA <-> H+ + NADH + 3-Oxooctanoyl-CoA  (cytosol)
   Genes: KMAKEL_15475
   KEGG R04745; MetaNetX MNXR100544

5. (S)-Hydroxyhexanoyl-CoA:NAD+ oxidoreductase, EC 1.1.1.211
   NAD + (S)-Hydroxyhexanoyl-CoA <-> H+ + NADH + 3-Oxohexanoyl-CoA  (cytosol)
   Genes: KMAKEL_15475
   KEGG R04748; MetaNetX MNXR100543

6. (3S)-3-Hydroxyacyl-CoA:NAD+ oxidoreductase, EC 1.1.1.211
   NAD + (S)-3-Hydroxyacyl-CoA <-> H+ + NADH + 3-Oxoacyl-CoA  (cytosol)
   Genes: KMAKEL_15475
   KEGG R01778; MetaNetX MNXR100551

7. (S)-3-Hydroxytetradecanoyl-CoA:NAD+ oxidoreductase, EC 1.1.1.211
   H+ + NADH + 3-Oxotetradecanoyl-CoA -> NAD + (S)-3-Hydroxytetradecanoyl-CoA  (cytosol)
   Genes: KMAKEL_15475
   KEGG R04739; MetaNetX MNXR100547

8. rxn07680, EC 1.1.1.211
   NAD + 3-Hydroxy-OPC8-CoA <-> H+ + NADH + 3-Oxo-OPC8-CoA  (cytosol)
   Genes: KMAKEL_15475
   KEGG R07890; MetaNetX MNXR111473

9. rxn07684, EC 1.1.1.211
   NAD + 3-Hydroxy-OPC6-CoA <-> H+ + NADH + 3-Oxo-OPC6-CoA  (cytosol)
   Genes: KMAKEL_15475
   KEGG R07894; MetaNetX MNXR111477

10. rxn07688, EC 1.1.1.211
   NAD + 3-Hydroxy-OPC4-CoA <-> H+ + NADH + 3-Oxo-OPC4-CoA  (cytosol)
   Genes: KMAKEL_15475
   KEGG R07898; MetaNetX MNXR111481

11. acyl-CoA oxidase (octadecanoyl-CoA), peroxisomal, EC 1.3.3.6
   H+ + O2 + strcoa -> H2O2 + (2E)-Octadecenoyl-CoA  (cytosol)
   Genes: KMAKEL_15255

12. acyl-CoA oxidase (hexadecanoyl-CoA), peroxisomal, EC 1.3.3.6
   O2 + Palmitoyl-CoA -> H2O2 + (2E)-Hexadecenoyl-CoA  (cytosol)
   Genes: KMAKEL_15255

13. acyl-CoA oxidase, EC 1.3.3.6
   O2 + Myristoyl-CoA -> H2O2 + (2E)-Tetradecenoyl-CoA  (cytosol)
   Genes: KMAKEL_15255

14. acyl-CoA oxidase (dodecanoyl-CoA), peroxisomal, EC 1.3.3.6
   O2 + Lauroyl-CoA -> H2O2 + (2E)-Dodecenoyl-CoA  (cytosol)
   Genes: KMAKEL_15255

15. acyl-CoA oxidase (decanoyl-CoA), peroxisomal, EC 1.3.3.6
   O2 + Decanoyl-CoA -> H2O2 + (2E)-Decenoyl-CoA  (cytosol)
   Genes: KMAKEL_15255

Subsystem: methyl ketone biosynthesis (engineered)